# Lysine biosynthesis - Pseudoalteromonas sp. JSTW
KEGG pathway psjs00300
Organism: Pseudoalteromonas sp. JSTW (Prokaryotes > Bacteria > other Gammaproteobacteria > Pseudoalteromonas)
Genes are placed on KEGG's reference pathway by orthology. The organism may not use every step.
Only part of this genome's gene assignments is listed here.
Class: Metabolism > Amino acid metabolism

[Lysine biosynthesis, succinyl-DAP pathway, aspartate => lysine (module M00016, complete in this genome)]
1) L-Aspartate => 4-Phospho-L-aspartate. ATP + L-Aspartate <=> ADP + 4-Phospho-L-aspartate (R00480, EC 2.7.2.4). Catalysed by aspartate kinase: lysC (GZH31_09645); bifunctional aspartokinase / homoserine dehydrogenase 1: thrA (GZH31_12540).
2) 4-Phospho-L-aspartate => L-Aspartate 4-semialdehyde. Reaction R02291.
3) L-Aspartate 4-semialdehyde => (2S,4S)-4-Hydroxy-2,3,4,5-tetrahydrodipicolinate. Reaction R10147.
4) (2S,4S)-4-Hydroxy-2,3,4,5-tetrahydrodipicolinate => 2,3,4,5-Tetrahydrodipicolinate. 2,3,4,5-Tetrahydrodipicolinate + NAD+ + H2O <=> (2S,4S)-4-Hydroxy-2,3,4,5-tetrahydrodipicolinate + NADH + H+ (R04198, EC 1.17.1.8). Catalysed by 4-hydroxy-tetrahydrodipicolinate reductase: dapB (GZH31_09745). Alternatively: 2,3,4,5-Tetrahydrodipicolinate + NADP+ + H2O <=> (2S,4S)-4-Hydroxy-2,3,4,5-tetrahydrodipicolinate + NADPH + H+ (R04199, EC 1.17.1.8). Catalysed by 4-hydroxy-tetrahydrodipicolinate reductase: dapB.
5) 2,3,4,5-Tetrahydrodipicolinate => N-Succinyl-2-L-amino-6-oxoheptanedioate. Reaction R04365.
6) N-Succinyl-2-L-amino-6-oxoheptanedioate <=> N-Succinyl-LL-2,6-diaminoheptanedioate. Reaction R04475.
7) N-Succinyl-LL-2,6-diaminoheptanedioate => LL-2,6-Diaminoheptanedioate. N-Succinyl-LL-2,6-diaminoheptanedioate + H2O <=> Succinate + LL-2,6-Diaminoheptanedioate (R02734, EC 3.5.1.18). Catalysed by succinyl-diaminopimelate desuccinylase: dapE (GZH31_07020), dapE (GZH31_11085).
8) LL-2,6-Diaminoheptanedioate <=> meso-2,6-Diaminoheptanedioate (R02735, EC 5.1.1.7). Catalysed by diaminopimelate epimerase: dapF (GZH31_00555).
9) meso-2,6-Diaminoheptanedioate => L-Lysine. meso-2,6-Diaminoheptanedioate <=> L-Lysine + CO2 (R00451, EC 4.1.1.20). Catalysed by diaminopimelate decarboxylase: GZH31_01100.

[Further reactions]
- meso-2,6-Diaminoheptanedioate => UDP-N-acetylmuramoyl-L-alanyl-gamma-D-glutamyl-meso-2,6-diaminopimelate. ATP + UDP-N-acetylmuramoyl-L-alanyl-D-glutamate + meso-2,6-Diaminoheptanedioate <=> ADP + Orthophosphate + UDP-N-acetylmuramoyl-L-alanyl-gamma-D-glutamyl-meso-2,6-diaminopimelate (R02788, EC 6.3.2.13). Catalysed by UDP-N-acetylmuramoyl-L-alanyl-D-glutamate--2,6-diaminopimelate ligase: murE (GZH31_02415).
- UDP-N-acetylmuramoyl-L-alanyl-gamma-D-glutamyl-meso-2,6-diaminopimelate => UDP-N-acetylmuramoyl-L-alanyl-D-glutamyl-6-carboxy-L-lysyl-D-alanyl-D-alanine. ATP + UDP-N-acetylmuramoyl-L-alanyl-gamma-D-glutamyl-meso-2,6-diaminopimelate + D-Alanyl-D-alanine <=> ADP + Orthophosphate + UDP-N-acetylmuramoyl-L-alanyl-D-glutamyl-6-carboxy-L-lysyl-D-alanyl-D-alanine (R04617, EC 6.3.2.10). Catalysed by UDP-N-acetylmuramoyl-tripeptide--D-alanyl-D-alanine ligase: murF (GZH31_02420).
- L-Homoserine <=> L-Aspartate 4-semialdehyde. L-Homoserine + NAD+ <=> L-Aspartate 4-semialdehyde + NADH + H+ (R01773, EC 1.1.1.3). Catalysed by bifunctional aspartokinase / homoserine dehydrogenase 1: thrA.
- L-Homoserine <=> L-Aspartate 4-semialdehyde. L-Homoserine + NADP+ <=> L-Aspartate 4-semialdehyde + NADPH + H+ (R01775, EC 1.1.1.3). Catalysed by bifunctional aspartokinase / homoserine dehydrogenase 1: thrA.

[Modules complete in this genome]
- Lysine biosynthesis, succinyl-DAP pathway, aspartate => lysine (M00016)
